Unassigned in Mycobacterium avium subsp. avium ATCC 25291
Subsystem of AGORA 1.03 Mycobacterium avium subsp. avium ATCC 25291, a genome-scale metabolic model of Mycobacterium avium subsp. avium ATCC 25291. It holds 6 reactions and 15 genes.

1. Propanoate:CoA ligase (AMP-forming) irreversible (r0318i)
   ATP + H+ + propionate => Propinol adenylate + Diphosphate  (cytosol)
   Genes: g.2261.peg.3784

2. Propinol Adenylate:Coa Ligase (AMP-Forming) Ec:6.2.1.17 Ec:6.2.1.1 (r0220)
   Propinol adenylate + CoA <=> AMP + H+ + Propanoyl-CoA  (cytosol)
   Genes: g.2261.peg.3784

3. D-Glyceraldehyde:NAD+ Oxidoreductase Ec:1.2.1.3 (r0392)
   D-Glyceraldehyde + H2O + NAD+ <=> D-glycerate + 2 H+ + NADH  (cytosol)
   Genes: g.2261.peg.3893 or g.2261.peg.4340 or g.2261.peg.861 or g.2261.peg.3953 or g.2261.peg.4546 or g.2261.peg.3516 or g.2261.peg.2208 or g.2261.peg.678 or g.2261.peg.2240 or g.2261.peg.1216 or g.2261.peg.566

4. ATP:(R)-Glycerate 3-Phosphotransferase Ec:2.7.1.31 (r0339)
   ATP + D-glycerate => 3-Phospho-D-glycerate + ADP + H+  (cytosol)
   Genes: g.2261.peg.1430

5. Isocitrate:NADP+ Oxidoreductase (Decarboxylating) Ec:1.1.1.42 (r0422)
   Isocitrate + NADP+ <=> oxalatosuccinate(3-) + H+ + NADPH  (cytosol)
   Genes: g.2261.peg.3551 or g.2261.peg.3169

6. Oxalosuccinate:NADP+ Oxidoreductase (Decarboxylating) Ec:1.1.1.42 (r0082)
   oxalatosuccinate(3-) + H+ => 2-Oxoglutarate + CO2  (cytosol)
   Genes: g.2261.peg.3169 or g.2261.peg.3551

Genes: g.2261.peg.3169, g.2261.peg.3551, g.2261.peg.3784, g.2261.peg.1430, g.2261.peg.3893, g.2261.peg.4340, g.2261.peg.861, g.2261.peg.3953, g.2261.peg.4546, g.2261.peg.3516, g.2261.peg.2208, g.2261.peg.678, g.2261.peg.2240, g.2261.peg.1216, g.2261.peg.566